Carbon metabolism - Chryseobacterium sp. PCH239
KEGG pathway chrh01200
Organism: Chryseobacterium sp. PCH239 (Prokaryotes > Bacteria > Bacteroidota > Chryseobacterium)
The steps and any description are KEGG's general ones. This genome's genes are matched to them by orthology.
Class: Pathway map

Pentose phosphate pathway (Pentose phosphate cycle) (module M00004, complete in this genome):
(1) beta-D-Glucose 6-phosphate => D-Glucono-1,5-lactone 6-phosphate. beta-D-Glucose 6-phosphate + NADP+ <=> D-Glucono-1,5-lactone 6-phosphate + NADPH + H+ (R02736, EC 1.1.1.363, 1.1.1.49). Catalysed by glucose-6-phosphate 1-dehydrogenase: zwf (KBP46_01110). Alternatively: beta-D-Glucose 6-phosphate + NAD+ <=> D-Glucono-1,5-lactone 6-phosphate + NADH + H+ (R10907, EC 1.1.1.363). Catalysed by glucose-6-phosphate 1-dehydrogenase: zwf.
(2) D-Glucono-1,5-lactone 6-phosphate => 6-Phospho-D-gluconate. D-Glucono-1,5-lactone 6-phosphate + H2O <=> 6-Phospho-D-gluconate (R02035, EC 3.1.1.31). Catalysed by 6-phosphogluconolactonase: pgl (KBP46_01115).
(3) 6-Phospho-D-gluconate => D-Ribulose 5-phosphate. 6-Phospho-D-gluconate + NADP+ <=> D-Ribulose 5-phosphate + CO2 + NADPH + H+ (R01528, EC 1.1.1.44). Catalysed by 6-phosphogluconate dehydrogenase: gndA (KBP46_01105). Alternatively: 6-Phospho-D-gluconate + NAD+ <=> D-Ribulose 5-phosphate + CO2 + NADH + H+ (R10221, EC 1.1.1.343). Catalysed by 6-phosphogluconate dehydrogenase: gndA.
(4) D-Ribulose 5-phosphate <=> D-Xylulose 5-phosphate (R01529, EC 5.1.3.1). Catalysed by ribulose-phosphate 3-epimerase: KBP46_05345.
(5) From the product of step 3: D-Ribulose 5-phosphate <=> D-Ribose 5-phosphate. D-Ribose 5-phosphate <=> D-Ribulose 5-phosphate (R01056, EC 5.3.1.6). Catalysed by ribose 5-phosphate isomerase B: rpiB (KBP46_15105).
(6) D-Ribose 5-phosphate + D-Xylulose 5-phosphate <=> Sedoheptulose 7-phosphate + D-Glyceraldehyde 3-phosphate. Sedoheptulose 7-phosphate + D-Glyceraldehyde 3-phosphate <=> D-Ribose 5-phosphate + D-Xylulose 5-phosphate (R01641, EC 2.2.1.1). Catalysed by transketolase: KBP46_09730, KBP46_09735.
(7) Sedoheptulose 7-phosphate + D-Glyceraldehyde 3-phosphate <=> D-Erythrose 4-phosphate + D-Fructose 6-phosphate (R08575, EC 2.2.1.2). Catalysed by transaldolase: fsa (KBP46_01560).
(8) D-Erythrose 4-phosphate + D-Xylulose 5-phosphate <=> D-Fructose 6-phosphate + D-Glyceraldehyde 3-phosphate. D-Fructose 6-phosphate + D-Glyceraldehyde 3-phosphate <=> D-Erythrose 4-phosphate + D-Xylulose 5-phosphate (R01067, EC 2.2.1.1). Catalysed by transketolase: KBP46_09730, KBP46_09735.
(9) D-Fructose 6-phosphate <=> alpha-D-Glucose 6-phosphate. alpha-D-Glucose 6-phosphate <=> D-Fructose 6-phosphate (R13199, EC 5.3.1.9). Catalysed by glucose-6-phosphate isomerase: pgi (KBP46_16395).
(10) alpha-D-Glucose 6-phosphate <=> beta-D-Glucose 6-phosphate (R02739, EC 5.3.1.9). Catalysed by glucose-6-phosphate isomerase: pgi.

Citrate cycle (TCA cycle, Krebs cycle) (module M00009, complete in this genome):
(1) Acetyl-CoA + Oxaloacetate <=> Citrate. Citrate + CoA <=> Acetyl-CoA + H2O + Oxaloacetate (R00351, EC 2.3.3.1). Catalysed by citrate synthase: KBP46_12445.
(2) Citrate => Isocitrate. Citrate <=> cis-Aconitate + H2O (R01325, EC 4.2.1.3). Catalysed by aconitate hydratase 2 / 2-methylisocitrate dehydratase: KBP46_16640; aconitate hydratase A / 2-methylisocitrate dehydratase: KBP46_16635. Then: Isocitrate <=> cis-Aconitate + H2O (R01900, EC 4.2.1.3). Catalysed by aconitate hydratase 2 / 2-methylisocitrate dehydratase: KBP46_16640; aconitate hydratase A / 2-methylisocitrate dehydratase: KBP46_16635. Alternatively: Citrate <=> Isocitrate (R01324, EC 4.2.1.3). Catalysed by aconitate hydratase 2 / 2-methylisocitrate dehydratase: KBP46_16640; aconitate hydratase A / 2-methylisocitrate dehydratase: KBP46_16635.
(3) Isocitrate => 2-Oxoglutarate. Isocitrate + NADP+ <=> Oxalosuccinate + NADPH + H+ (R01899, EC 1.1.1.42). Catalysed by isocitrate dehydrogenase: KBP46_00620. Then: Oxalosuccinate <=> 2-Oxoglutarate + CO2 (R00268, EC 1.1.1.42). Catalysed by isocitrate dehydrogenase: KBP46_00620. Alternatively: Isocitrate + NADP+ <=> 2-Oxoglutarate + CO2 + NADPH + H+ (R00267, EC 1.1.1.42). Catalysed by isocitrate dehydrogenase: KBP46_00620.
(4) 2-Oxoglutarate + Enzyme N6-(lipoyl)lysine => [Dihydrolipoyllysine-residue succinyltransferase] S-succinyldihydrolipoyllysine. 2-Oxoglutarate + Thiamin diphosphate <=> 3-Carboxy-1-hydroxypropyl-ThPP + CO2 (R00621, EC 1.2.4.2). Catalysed by 2-oxoglutarate dehydrogenase E1 component: KBP46_01915. Then: 3-Carboxy-1-hydroxypropyl-ThPP + Enzyme N6-(lipoyl)lysine <=> [Dihydrolipoyllysine-residue succinyltransferase] S-succinyldihydrolipoyllysine + Thiamin diphosphate (R03316, EC 1.2.4.2). Catalysed by 2-oxoglutarate dehydrogenase E1 component: KBP46_01915. Alternatively: 2-Oxoglutarate + Enzyme N6-(lipoyl)lysine <=> [Dihydrolipoyllysine-residue succinyltransferase] S-succinyldihydrolipoyllysine + CO2 (R01700, EC 1.2.4.2). Catalysed by 2-oxoglutarate dehydrogenase E1 component: KBP46_01915.
(5) [Dihydrolipoyllysine-residue succinyltransferase] S-succinyldihydrolipoyllysine => Succinyl-CoA + Enzyme N6-(dihydrolipoyl)lysine. Succinyl-CoA + Enzyme N6-(dihydrolipoyl)lysine <=> CoA + [Dihydrolipoyllysine-residue succinyltransferase] S-succinyldihydrolipoyllysine (R02570, EC 2.3.1.61). Catalysed by 2-oxoglutarate dehydrogenase E2 component (dihydrolipoamide succinyltransferase): odhB (KBP46_01920), KBP46_02010.
(6) Enzyme N6-(dihydrolipoyl)lysine => Enzyme N6-(lipoyl)lysine. Enzyme N6-(dihydrolipoyl)lysine + NAD+ <=> Enzyme N6-(lipoyl)lysine + NADH + H+ (R07618, EC 1.8.1.4). Catalysed by dihydrolipoyl dehydrogenase: lpdA (KBP46_01645), lpdA (KBP46_06605), lpdA (KBP46_22690).
(7) Succinyl-CoA <=> Succinate. ATP + Succinate + CoA <=> ADP + Orthophosphate + Succinyl-CoA (R00405, EC 6.2.1.5). Catalysed by succinyl-CoA synthetase alpha subunit: sucD (KBP46_20180); succinyl-CoA synthetase beta subunit: sucC (KBP46_18740). Alternatively: Succinyl-CoA + Acetate <=> Acetyl-CoA + Succinate (R10343, EC 2.8.3.18). Catalysed by succinyl-CoA:acetate CoA-transferase: KBP46_09480.
(8) Succinate <=> Fumarate. Quinone + Succinate <=> Hydroquinone + Fumarate (R02164, EC 1.3.5.1). Catalysed by succinate dehydrogenase flavoprotein subunit: KBP46_17785, KBP46_20520; succinate dehydrogenase iron-sulfur subunit: KBP46_17790, KBP46_20515; succinate dehydrogenase cytochrome b subunit: KBP46_17780, KBP46_20525.
(9) Fumarate <=> (S)-Malate. (S)-Malate <=> Fumarate + H2O (R01082, EC 4.2.1.2). Catalysed by fumarate hydratase, class I: KBP46_16250; fumarate hydratase, class II: fumC (KBP46_16245).
(10) (S)-Malate => Oxaloacetate. (S)-Malate + NAD+ <=> Oxaloacetate + NADH + H+ (R00342, EC 1.1.1.37). Catalysed by malate dehydrogenase: KBP46_20555. Alternatively: (S)-Malate + Quinone <=> Oxaloacetate + Hydroquinone (R00361, EC 1.1.5.4). Catalysed by malate dehydrogenase (quinone): mqo (KBP46_10595).

Glyoxylate cycle (module M00012, complete in this genome):
(1) Acetyl-CoA + Oxaloacetate <=> Citrate. Reaction R00351 (KBP46_12445), as in step 1 of module M00009.
(2) Citrate => cis-Aconitate. Reaction R01325 (KBP46_16640, KBP46_16635), as in step 2 of module M00009.
(3) cis-Aconitate => Isocitrate. Reaction R01900 (KBP46_16640, KBP46_16635), as in step 2 of module M00009.
(4) Isocitrate => Glyoxylate. Isocitrate <=> Succinate + Glyoxylate (R00479, EC 4.1.3.1). Catalysed by isocitrate/methylisocitrate lyase: aceA (KBP46_19355).
(5) Acetyl-CoA + Glyoxylate <=> (S)-Malate. (S)-Malate + CoA <=> Acetyl-CoA + H2O + Glyoxylate (R00472, EC 2.3.3.9). Catalysed by malate synthase: aceB (KBP46_19350).
(6) (S)-Malate <=> Oxaloacetate. Reaction R00342 (KBP46_20555), as in step 10 of module M00009.

Glycine cleavage system (module M00621, complete in this genome):
(1) Glycine + Lipoylprotein <=> [Protein]-S8-aminomethyldihydrolipoyllysine + CO2 (R03425, EC 1.4.4.2). Catalysed by glycine cleavage system P protein (glycine dehydrogenase): gcvP (KBP46_00745).
(2) [Protein]-S8-aminomethyldihydrolipoyllysine + Tetrahydrofolate <=> Dihydrolipoylprotein + 5,10-Methylenetetrahydrofolate + Ammonia (R04125, EC 2.1.2.10). Catalysed by glycine cleavage system T protein (aminomethyltransferase): gcvT (KBP46_06890).
(3) Dihydrolipoylprotein => Lipoylprotein. Dihydrolipoylprotein + NAD+ <=> Lipoylprotein + NADH + H+ (R03815, EC 1.8.1.4). Catalysed by dihydrolipoyl dehydrogenase: lpdA.
(4) From the substrate of step 2: Glycine + Tetrahydrofolate => Ammonia + 5,10-Methylenetetrahydrofolate. Glycine + Tetrahydrofolate + NAD+ <=> 5,10-Methylenetetrahydrofolate + Ammonia + CO2 + NADH + H+ (R01221, EC 1.4.1.27). Catalysed by glycine cleavage system P protein (glycine dehydrogenase): gcvP; dihydrolipoyl dehydrogenase: lpdA; glycine cleavage system T protein (aminomethyltransferase): gcvT; glycine cleavage system H protein: gcvH (KBP46_11550).

Cysteine biosynthesis, serine => cysteine (module M00021, complete in this genome):
(1) L-Serine => O-Acetyl-L-serine. L-Serine + Acetyl-CoA <=> O-Acetyl-L-serine + CoA (R00586, EC 2.3.1.30). Catalysed by serine O-acetyltransferase: KBP46_02835, KBP46_08600, KBP46_13300.
(2) O-Acetyl-L-serine + Hydrogen sulfide => L-Cysteine. O-Acetyl-L-serine + Hydrogen sulfide <=> L-Cysteine + Acetate (R00897, EC 2.5.1.47). Catalysed by cysteine synthase: cysK (KBP46_02830).

Reductive pentose phosphate cycle (Calvin cycle) (module M00165, partly present):
(1) CO2 + D-Ribulose 1,5-bisphosphate => 3-Phospho-D-glycerate. Reaction R00024. No gene is listed for this step.
(2) 3-Phospho-D-glycerate <=> 3-Phospho-D-glyceroyl phosphate. ATP + 3-Phospho-D-glycerate <=> ADP + 3-Phospho-D-glyceroyl phosphate (R01512, EC 2.7.2.3). Catalysed by phosphoglycerate kinase: KBP46_15100.
(3) 3-Phospho-D-glyceroyl phosphate <=> D-Glyceraldehyde 3-phosphate. D-Glyceraldehyde 3-phosphate + Orthophosphate + NAD+ <=> 3-Phospho-D-glyceroyl phosphate + NADH + H+ (R01061, EC 1.2.1.12). Catalysed by glyceraldehyde 3-phosphate dehydrogenase (phosphorylating): gap (KBP46_18675).
(4) D-Glyceraldehyde 3-phosphate <=> Glycerone phosphate (R01015, EC 5.3.1.1). Catalysed by triosephosphate isomerase (TIM): KBP46_07940.
(5) D-Glyceraldehyde 3-phosphate + Glycerone phosphate <=> D-Fructose 1,6-bisphosphate. D-Fructose 1,6-bisphosphate <=> Glycerone phosphate + D-Glyceraldehyde 3-phosphate (R01068, EC 4.1.2.13). Catalysed by fructose-bisphosphate aldolase, class II: fbaA (KBP46_14785).
(6) D-Fructose 1,6-bisphosphate => D-Fructose 6-phosphate. D-Fructose 1,6-bisphosphate + H2O <=> D-Fructose 6-phosphate + Orthophosphate (R00762, EC 3.1.3.11). Catalysed by fructose-1,6-bisphosphatase I: fbp (KBP46_21115).
(7) D-Fructose 6-phosphate + D-Glyceraldehyde 3-phosphate <=> D-Erythrose 4-phosphate + D-Xylulose 5-phosphate. Reaction R01067 (KBP46_09730, KBP46_09735), as in step 8 of module M00004.
(8) D-Erythrose 4-phosphate + Glycerone phosphate => Sedoheptulose 1,7-bisphosphate. Sedoheptulose 1,7-bisphosphate <=> Glycerone phosphate + D-Erythrose 4-phosphate (R01829, EC 4.1.2.13). Catalysed by fructose-bisphosphate aldolase, class II: fbaA.
(9) From the product of step 7: D-Erythrose 4-phosphate + D-Fructose 6-phosphate <=> Sedoheptulose 7-phosphate + D-Glyceraldehyde 3-phosphate. Reaction R08575 (fsa), as in step 7 of module M00004.
(10) From the product of step 8: Sedoheptulose 1,7-bisphosphate => Sedoheptulose 7-phosphate. Reaction R01845. No gene is listed for this step.
(11) Sedoheptulose 7-phosphate + D-Glyceraldehyde 3-phosphate <=> D-Ribose 5-phosphate + D-Xylulose 5-phosphate. Reaction R01641 (KBP46_09730, KBP46_09735), as in step 6 of module M00004.
(12) D-Ribose 5-phosphate <=> D-Ribulose 5-phosphate. Reaction R01056 (rpiB), as in step 5 of module M00004.
(13) From the product of step 11: D-Xylulose 5-phosphate <=> D-Ribulose 5-phosphate. Reaction R01529 (KBP46_05345), as in step 4 of module M00004.
(14) D-Ribulose 5-phosphate => D-Ribulose 1,5-bisphosphate. Reaction R01523. No gene is listed for this step.

Glycolysis (Embden-Meyerhof pathway), glucose => pyruvate (module M00001, partly present):
(1) alpha-D-Glucose => alpha-D-Glucose 6-phosphate. ATP + alpha-D-Glucose <=> ADP + alpha-D-Glucose 6-phosphate (R01786, EC 2.7.1.2). Catalysed by glucokinase: KBP46_08075; glucokinase: KBP46_15810.
(2) alpha-D-Glucose 6-phosphate <=> D-Fructose 6-phosphate. Reaction R13199 (pgi), as in step 9 of module M00004.
(3) D-Fructose 6-phosphate => D-Fructose 1,6-bisphosphate. ATP + D-Fructose 6-phosphate <=> ADP + D-Fructose 1,6-bisphosphate (R00756, EC 2.7.1.11). Catalysed by 6-phosphofructokinase 1: pfkA (KBP46_18680).
(4) D-Fructose 1,6-bisphosphate <=> Glycerone phosphate + D-Glyceraldehyde 3-phosphate. Reaction R01068 (fbaA), as in step 5 of module M00165.
(5) Glycerone phosphate <=> D-Glyceraldehyde 3-phosphate. Reaction R01015 (KBP46_07940), as in step 4 of module M00165.
(6) D-Glyceraldehyde 3-phosphate <=> 3-Phospho-D-glyceroyl phosphate. Reaction R01061 (gap), as in step 3 of module M00165.
(7) 3-Phospho-D-glyceroyl phosphate <=> 3-Phospho-D-glycerate. Reaction R01512 (KBP46_15100), as in step 2 of module M00165.
(8) 3-Phospho-D-glycerate <=> 2-Phospho-D-glycerate. 2-Phospho-D-glycerate <=> 3-Phospho-D-glycerate (R01518, EC 5.4.2.11, 5.4.2.12). Catalysed by 2,3-bisphosphoglycerate-dependent phosphoglycerate mutase: KBP46_03265; 2,3-bisphosphoglycerate-independent phosphoglycerate mutase: KBP46_05060.
(9) 2-Phospho-D-glycerate <=> Phosphoenolpyruvate. 2-Phospho-D-glycerate <=> Phosphoenolpyruvate + H2O (R00658, EC 4.2.1.11). Catalysed by enolase 1/2/3: eno (KBP46_12450).
(10) Phosphoenolpyruvate => Pyruvate. Reaction R00200. No gene is listed for this step.

Semi-phosphorylative Entner-Doudoroff pathway, gluconate => glycerate-3P (module M00308, partly present):
(1) D-Gluconic acid => 2-Dehydro-3-deoxy-D-gluconate. Reaction R01538. No gene is listed for this step.
(2) 2-Dehydro-3-deoxy-D-gluconate => 2-Dehydro-3-deoxy-6-phospho-D-gluconate. ATP + 2-Dehydro-3-deoxy-D-gluconate <=> ADP + 2-Dehydro-3-deoxy-6-phospho-D-gluconate (R01541, EC 2.7.1.45). Catalysed by 2-dehydro-3-deoxygluconokinase: KBP46_03990.
(3) 2-Dehydro-3-deoxy-6-phospho-D-gluconate <=> D-Glyceraldehyde 3-phosphate + Pyruvate (R05605, EC 4.1.2.14). Catalysed by 2-dehydro-3-deoxyphosphogluconate aldolase / (4S)-4-hydroxy-2-oxoglutarate aldolase: KBP46_03985.
(4) D-Glyceraldehyde 3-phosphate <=> 3-Phospho-D-glyceroyl phosphate. Reaction R01061 (gap), as in step 3 of module M00165.
(5) 3-Phospho-D-glyceroyl phosphate <=> 3-Phospho-D-glycerate. Reaction R01512 (KBP46_15100), as in step 2 of module M00165.

Serine biosynthesis, glycerate-3P => serine (module M00020, partly present):
(1) 3-Phospho-D-glycerate => 3-Phosphonooxypyruvate. 3-Phospho-D-glycerate + NAD+ <=> 3-Phosphonooxypyruvate + NADH + H+ (R01513, EC 1.1.1.95). Catalysed by D-3-phosphoglycerate dehydrogenase / 2-oxoglutarate reductase: KBP46_05270, KBP46_06870, KBP46_16665.
(2) 3-Phosphonooxypyruvate => O-Phospho-L-serine. O-Phospho-L-serine + 2-Oxoglutarate <=> 3-Phosphonooxypyruvate + L-Glutamate (R04173, EC 2.6.1.52). Catalysed by phosphoserine aminotransferase: serC (KBP46_05265).
(3) O-Phospho-L-serine => L-Serine. Reaction R00582. No gene is listed for this step.

C4-dicarboxylic acid cycle, phosphoenolpyruvate carboxykinase type (module M00170, partly present):
(1) Phosphoenolpyruvate => Oxaloacetate. Orthophosphate + Oxaloacetate <=> H2O + Phosphoenolpyruvate + CO2 (R00345, EC 4.1.1.31). Catalysed by phosphoenolpyruvate carboxylase: KBP46_06590.
(2) Oxaloacetate <=> L-Aspartate. Reaction R00355. No gene is listed for this step.
(3) L-Aspartate <=> Oxaloacetate. Reaction R00355. No gene is listed for this step.
(4) Oxaloacetate => Phosphoenolpyruvate. ATP + Oxaloacetate <=> ADP + Phosphoenolpyruvate + CO2 (R00341, EC 4.1.1.49). Catalysed by phosphoenolpyruvate carboxykinase (ATP): pckA (KBP46_13095).

Propanoyl-CoA metabolism, propanoyl-CoA => succinyl-CoA (module M00741, partly present):
(1) Propanoyl-CoA => (S)-Methylmalonyl-CoA. Reaction R01859. No gene is listed for this step.
(2) (S)-Methylmalonyl-CoA => (R)-Methylmalonyl-CoA. (R)-Methylmalonyl-CoA <=> (S)-Methylmalonyl-CoA (R02765, EC 5.1.99.1). Catalysed by methylmalonyl-CoA/ethylmalonyl-CoA epimerase: mce (KBP46_11075).
(3) (R)-Methylmalonyl-CoA <=> Succinyl-CoA (R00833, EC 5.4.99.2). Catalysed by methylmalonyl-CoA mutase: KBP46_02110, scpA (KBP46_16300).

Further reactions:
  Acetyl-CoA => Malonyl-CoA. ATP + Acetyl-CoA + HCO3- <=> ADP + Orthophosphate + Malonyl-CoA (R00742, EC 6.4.1.2). Catalysed by acetyl-CoA carboxylase, biotin carboxylase subunit: accC (KBP46_17460); acetyl-CoA carboxylase carboxyl transferase subunit alpha: KBP46_17370; acetyl-CoA carboxylase carboxyl transferase subunit beta: accD (KBP46_14790); acetyl-CoA carboxylase biotin carboxyl carrier protein: accB (KBP46_17465).
  Crotonoyl-CoA <=> (S)-3-Hydroxybutanoyl-CoA. (S)-3-Hydroxybutanoyl-CoA <=> Crotonoyl-CoA + H2O (R03026, EC 4.2.1.150). Catalysed by short-chain-enoyl-CoA hydratase: KBP46_16700.
  (S)-3-Hydroxybutanoyl-CoA <=> Acetoacetyl-CoA. (S)-3-Hydroxybutanoyl-CoA + NAD+ <=> Acetoacetyl-CoA + NADH + H+ (R01975, EC 1.1.1.35). Catalysed by 3-hydroxyacyl-CoA dehydrogenase: KBP46_04595.
  Acetoacetyl-CoA <=> Acetyl-CoA. 2 Acetyl-CoA <=> CoA + Acetoacetyl-CoA (R00238, EC 2.3.1.9). Catalysed by acetyl-CoA C-acetyltransferase: KBP46_02180, KBP46_04830, KBP46_13800.
  (2S)-Ethylmalonyl-CoA <=> (2R)-Ethylmalonyl-CoA (R09979, EC 5.1.99.1). Catalysed by methylmalonyl-CoA/ethylmalonyl-CoA epimerase: mce.
  Hydrogen peroxide => Oxygen. 2 Hydrogen peroxide <=> Oxygen + 2 H2O (R00009, EC 1.11.1.6). Catalysed by catalase: KBP46_00960, KBP46_03365, KBP46_16705.
  Glycine => L-Serine. 5,10-Methylenetetrahydrofolate + Glycine + H2O <=> Tetrahydrofolate + L-Serine (R00945, EC 2.1.2.1). Catalysed by glycine hydroxymethyltransferase: KBP46_19975.
  Acetate => Acetyl-CoA. ATP + Acetate + CoA <=> AMP + Diphosphate + Acetyl-CoA (R00235, EC 6.2.1.1). Catalysed by acetyl-CoA synthetase: acs (KBP46_06455).
  10-Formyltetrahydrofolate => 5,10-Methenyltetrahydrofolate. 5,10-Methenyltetrahydrofolate + H2O <=> 10-Formyltetrahydrofolate + H+ (R01655, EC 3.5.4.9). Catalysed by methylenetetrahydrofolate dehydrogenase (NADP+) / methenyltetrahydrofolate cyclohydrolase: KBP46_16390.
  5,10-Methenyltetrahydrofolate => 5,10-Methylenetetrahydrofolate. 5,10-Methylenetetrahydrofolate + NADP+ <=> 5,10-Methenyltetrahydrofolate + NADPH (R01220, EC 1.5.1.5). Catalysed by methylenetetrahydrofolate dehydrogenase (NADP+) / methenyltetrahydrofolate cyclohydrolase: KBP46_16390.
  5,10-Methylenetetrahydrofolate => 5-Methyltetrahydrofolate. 5-Methyltetrahydrofolate + NAD+ <=> 5,10-Methylenetetrahydrofolate + NADH + H+ (R07168, EC 1.5.1.54). Catalysed by methylenetetrahydrofolate reductase (NADH): metF (KBP46_12205).
  (S)-Malate <=> Pyruvate + CO2. (S)-Malate + NADP+ <=> Pyruvate + CO2 + NADPH + H+ (R00216, EC 1.1.1.40). Catalysed by malate dehydrogenase (oxaloacetate-decarboxylating)(NADP+): KBP46_11565.
  D-Ribose 5-phosphate <=> 5-Phospho-alpha-D-ribose 1-diphosphate. ATP + D-Ribose 5-phosphate <=> AMP + 5-Phospho-alpha-D-ribose 1-diphosphate (R01049, EC 2.7.6.1). Catalysed by ribose-phosphate pyrophosphokinase: KBP46_14100.
  (Z)-But-2-ene-1,2,3-tricarboxylate <=> (2S,3R)-3-Hydroxybutane-1,2,3-tricarboxylate. (2S,3R)-3-Hydroxybutane-1,2,3-tricarboxylate <=> (Z)-But-2-ene-1,2,3-tricarboxylate + H2O (R04425, EC 4.2.1.99). Catalysed by aconitate hydratase 2 / 2-methylisocitrate dehydratase: KBP46_16640; aconitate hydratase A / 2-methylisocitrate dehydratase: KBP46_16635.
  Pyruvate => Acetyl-CoA. Pyruvate + CoA + NAD+ <=> Acetyl-CoA + CO2 + NADH + H+ (R00209, EC 1.2.1.104). Catalysed by pyruvate dehydrogenase E1 component subunit alpha: pdhA (KBP46_04915); pyruvate dehydrogenase E1 component subunit beta: KBP46_19535; dihydrolipoyl dehydrogenase: lpdA; pyruvate dehydrogenase E2 component (dihydrolipoyllysine-residue acetyltransferase): KBP46_04910.
  (S)-3-Hydroxybutanoyl-CoA <=> Acetoacetyl-CoA. (S)-3-Hydroxybutanoyl-CoA + NADP+ <=> Acetoacetyl-CoA + NADPH + H+ (R01976, EC 1.1.1.157). Catalysed by 3-hydroxybutyryl-CoA dehydrogenase: KBP46_00425, KBP46_11830, KBP46_21140.
  D-Glyceraldehyde 3-phosphate => 3-Phospho-D-glycerate. D-Glyceraldehyde 3-phosphate + NADP+ + H2O <=> 3-Phospho-D-glycerate + NADPH + H+ (R01058, EC 1.2.1.9). Catalysed by glyceraldehyde-3-phosphate dehydrogenase (NADP+): KBP46_00515.
  2-Oxoglutarate => Succinyl-CoA. 2-Oxoglutarate + CoA + NAD+ <=> Succinyl-CoA + CO2 + NADH + H+ (R08549, EC 1.2.1.105). Catalysed by 2-oxoglutarate dehydrogenase E1 component: KBP46_01915; dihydrolipoyl dehydrogenase: lpdA; 2-oxoglutarate dehydrogenase E2 component (dihydrolipoamide succinyltransferase): odhB, KBP46_02010.
  alpha-D-Glucose 6-phosphate <=> beta-D-Fructose 6-phosphate (R02740, EC 5.3.1.9). Catalysed by glucose-6-phosphate isomerase: pgi.
  L-Serine => Ammonia + Pyruvate. L-Serine <=> Pyruvate + Ammonia (R00220, EC 4.3.1.17, 4.3.1.19). Catalysed by L-serine dehydratase: KBP46_08050; threonine dehydratase: ilvA (KBP46_07885).
  Links beta-D-Glucose and D-Glucono-1,5-lactone. beta-D-Glucose + NAD+ <=> D-Glucono-1,5-lactone + NADH + H+ (R01520, EC 1.1.1.47). Catalysed by glucose 1-dehydrogenase: KBP46_10565.
  D-Glucono-1,5-lactone => D-Gluconic acid. D-Glucono-1,5-lactone + H2O <=> D-Gluconic acid (R01519, EC 3.1.1.17). Catalysed by gluconolactonase: KBP46_07435.
  Links beta-D-Glucose and D-Glucono-1,5-lactone. beta-D-Glucose + NADP+ <=> D-Glucono-1,5-lactone + NADPH + H+ (R01521, EC 1.1.1.47). Catalysed by glucose 1-dehydrogenase: KBP46_10565.

Modules complete in this genome:
  Cysteine biosynthesis, serine => cysteine (M00021)
  Citrate cycle, first carbon oxidation, oxaloacetate => 2-oxoglutarate (M00010)
  Citrate cycle, second carbon oxidation, 2-oxoglutarate => oxaloacetate (M00011)
  Glyoxylate cycle (M00012)
  Pentose phosphate pathway (Pentose phosphate cycle) (M00004)
  PRPP biosynthesis, ribose-5P => PRPP (M00005)
  Pentose phosphate pathway, oxidative phase, glucose-6P => ribulose-5P (M00006)
  Pentose phosphate pathway, non-oxidative phase, fructose-6P => ribose-5P (M00007)
  Citrate cycle (TCA cycle, Krebs cycle) (M00009)
  Glycine cleavage system (M00621)
  CAM (Crassulacean acid metabolism), dark (M00168)
  Pyruvate oxidation, pyruvate => acetyl-CoA (M00307)
